BiGGr 2861806_3: Anaplerotic Reactions
Organism: Escherichia coli O141:H4 (genome 2861806.3)
7 reactions and 10 genes.
The model file names no subsystems; reactions are grouped by the subsystem or pathway that their identifiers have in BiGG, VMH, KEGG or MetaCyc, so a group may be only a fragment of its pathway.

reaction | equation | compartment | EC | gene rule | PMID
ICL: Isocitrate lyase | isocitrate(3-) => glyoxylate + succinate(2-) | cytosol | 4.1.3.1 | KGFGGBIC_04549 | -
MALS: malate synthase | acetyl-CoA(4-) + glyoxylate + H2O => coenzyme A(4-) + hydron + (S)-malate(2-) | cytosol | 2.3.3.9 | KGFGGBIC_04550 or KGFGGBIC_00727 | -
ME1: malic enzyme (NAD) | (S)-malate(2-) + NAD(1-) => CO2 + NADH(2-) + pyruvate | cytosol | 1.1.1.38, 1.1.1.39 | KGFGGBIC_02435 | -
ME2: malic enzyme (NADP) | (S)-malate(2-) + NADP(3-) => CO2 + NADPH(4-) + pyruvate | cytosol | 1.1.1.40 | KGFGGBIC_01376 | -
PPA2: inorganic triphosphatase | H2O + triphosphate(4-) => hydron + phosphate + diphosphate(3-) | cytosol | 3.6.1.25 | KGFGGBIC_01335 or KGFGGBIC_00979 or KGFGGBIC_00645 | -
PPCK: phosphoenolpyruvate carboxykinase | ATP(4-) + oxaloacetate(2-) => ADP(3-) + CO2 + phosphonatoenolpyruvate | cytosol | 4.1.1.49 | KGFGGBIC_00293 | -
PPC: phosphoenolpyruvate carboxylase | CO2 + H2O + phosphonatoenolpyruvate => hydron + oxaloacetate(2-) + phosphate | cytosol | 4.1.1.31 | KGFGGBIC_04609 | -